Lactobacillus casei strain W16 (Tjmoutinho/Lactobacillus): Reactions with no subsystem (part 1 of 2)
Organism: Lacticaseibacillus casei
290 reactions and 217 genes.

1. N-Acyl-L-aspartate amidohydrolase, EC 3.5.1.15
   H2O + N-Acyl-L-aspartate <=> L-Aspartate + Carboxylic acid  (cytosol)
   Genes: 1582__SBML_DOTUSBML_DOT__peg_._2623

2. aminopeptidase, EC 3.4.13.18
   H2O + gly-asp-L <=> Glycine + L-Aspartate  (cytosol)
   Genes: 1582__SBML_DOTUSBML_DOT__peg_._1343 or (1582__SBML_DOTUSBML_DOT__peg_._118 or 1582__SBML_DOTUSBML_DOT__peg_._2815)

3. Gly-Phe aminopeptidase, EC 3.4.11.2
   H2O + Gly-Phe <=> Glycine + L-Phenylalanine  (cytosol)
   Genes: 1582__SBML_DOTUSBML_DOT__peg_._1343 or (1582__SBML_DOTUSBML_DOT__peg_._118 or 1582__SBML_DOTUSBML_DOT__peg_._2815)

4. aminopeptidase, EC 3.4.13.18
   H2O + L-alanylglycine <=> Glycine + L-Alanine  (cytosol)
   Genes: 1582__SBML_DOTUSBML_DOT__peg_._1343 or (1582__SBML_DOTUSBML_DOT__peg_._118 or 1582__SBML_DOTUSBML_DOT__peg_._2815)

5. Gly-Try aminopeptidase, EC 3.4.11.2
   H2O + Gly-Tyr <=> Glycine + L-Tyrosine  (cytosol)
   Genes: 1582__SBML_DOTUSBML_DOT__peg_._1343 or (1582__SBML_DOTUSBML_DOT__peg_._118 or 1582__SBML_DOTUSBML_DOT__peg_._2815)

6. aminopeptidase, EC 3.4.13.18
   H2O + Gly-Gln <=> Glycine + L-Glutamine  (cytosol)
   Genes: 1582__SBML_DOTUSBML_DOT__peg_._1343 or (1582__SBML_DOTUSBML_DOT__peg_._118 or 1582__SBML_DOTUSBML_DOT__peg_._2815)

7. Gly-Cys aminopeptidase, EC 3.4.11.2
   H2O + Gly-Cys <=> Glycine + L-Cysteine  (cytosol)
   Genes: 1582__SBML_DOTUSBML_DOT__peg_._1343 or (1582__SBML_DOTUSBML_DOT__peg_._118 or 1582__SBML_DOTUSBML_DOT__peg_._2815)

8. methionyl aminopeptidase
   H2O + gly-glu-L <=> L-Glutamate + Glycine  (cytosol)
   Genes: 1582__SBML_DOTUSBML_DOT__peg_._1343 or (1582__SBML_DOTUSBML_DOT__peg_._118 or 1582__SBML_DOTUSBML_DOT__peg_._2815)

9. 10-Formyltetrahydrofolate:L-glutamate ligase (ADP-forming), EC 6.3.2.12, 6.3.2.17
   ATP + L-Glutamate + 10-Formyltetrahydrofolate => ADP + Phosphate + H+ + 10-Formyl-THF-L-glutamate  (cytosol)
   Genes: 1582__SBML_DOTUSBML_DOT__peg_._660 and 1582__SBML_DOTUSBML_DOT__peg_._660

10. methionyl aminopeptidase
   H2O + ala-L-glu-L <=> L-Glutamate + L-Alanine  (cytosol)
   Genes: 1582__SBML_DOTUSBML_DOT__peg_._1343 or (1582__SBML_DOTUSBML_DOT__peg_._118 or 1582__SBML_DOTUSBML_DOT__peg_._2815)

11. 4-Hydroxy-L-glutamate:2-oxoglutarate aminotransferase, EC 2.6.1.23
   2-Oxoglutarate + 4-Hydroxy-L-glutamate <=> L-Glutamate + 4-Hydroxy-2-oxoglutarate  (cytosol)
   Genes: 1582__SBML_DOTUSBML_DOT__peg_._2814 or 1582__SBML_DOTUSBML_DOT__peg_._502

12. ATP:L-glutamate 1-phosphotransferase, EC 2.7.2.13
   ATP + L-Glutamate + H+ <=> ADP + L-Glutamyl 1-phosphate  (cytosol)
   Genes: 1582__SBML_DOTUSBML_DOT__peg_._2380

13. GramPositiveBiomass auto biomass
   41.2914 ATP + 0.00793966 NAD + 0.00793966 NADP + 0.00793966 CoA + 0.00793966 FAD + 0.00793966 Pyridoxal phosphate + 0.00793966 S-Adenosyl-L-methionine + 0.261005 L-Glutamate + 0.00793966 Heme + 0.00793966 Mn2+ + 0.409331 Glycine + 0.00793966 Zn2+ + 0.267561 L-Alanine + 0.0424026 GTP + 0.323695 L-Lysine + 0.148326 L-Aspartate + 0.00793966 GSH + 0.00793966 Sulfate + 0.193398 L-Arginine + 0.0261242 CTP + 0.261005 L-Glutamine + 0.216753 L-Serine + 0.00793966 TPP + 0.00793966 Cu2+ + 0.113498 L-Methionine + 0.0282247 UTP + 0.00793966 Ca2+ + 0.0544956 L-Tryptophan + 0.176189 L-Phenylalanine + 41.257 H+ + 0.11104 L-Tyrosine + 0.056954 L-Cysteine + 0.00793966 Tetrahydrofolate + 0.00793966 Cl- + 0.34746 L-Leucine + 0.0143724 dATP + 0.00793966 Putrescine + 0.0819482 L-Histidine + 0.161028 L-Proline + 0.148326 L-Asparagine + 0.00793966 Co2+ + 0.307716 L-Valine + 0.186842 L-Threonine + 0.00793966 Calomide + 0.00793966 10-Formyltetrahydrofolate + 0.00793966 K+ + 0.00793966 Riboflavin + 0.0125019 dGTP + 0.00793966 Mg + 0.00793966 Spermidine + 0.270429 L-Isoleucine + 0.00793966 5-Methyltetrahydrofolate + 0.0125019 dCTP + 0.0143724 TTP + 0.00793966 Siroheme + 0.00180606 Bactoprenyl diphosphate + 0.00793966 Fe2+ + 0.00793966 fe3 + 0.00180606 tcam + 0.00793966 ACP + 0.00793966 2-Demethylmenaquinone 8 + 0.00793966 Menaquinone 8 + 0.00858713 phosphatidylethanolamine dioctadecanoyl + 0.00858713 Phosphatidylglycerol dioctadecanoyl + 0.00793966 Ubiquinone-8 + 0.00180606 Peptidoglycan polymer (n subunits) + 0.00180606 glycerol teichoic acid (n=45), linked, unsubstituted + 0.00180606 glycerol teichoic acid (n=45), linked, D-ala substituted + 0.00180606 glycerol teichoic acid (n=45), linked, glucose substituted + 0.00858713 Diisoheptadecanoylphosphatidylethanolamine + 0.00858713 Dianteisoheptadecanoylphosphatidylethanolamine + 0.00858713 Diisoheptadecanoylphosphatidylglycerol + 0.00858713 Dianteisoheptadecanoylphosphatidylglycerol + 0.00180606 Stearoyllipoteichoic acid (n=24), linked, unsubstituted + 0.00180606 Isoheptadecanoyllipoteichoic acid (n=24), linked, unsubstituted + 0.00180606 Anteisoheptadecanoyllipoteichoic acid (n=24), linked, unsubstituted + 0.00180606 Stearoyllipoteichoic acid (n=24), linked, glucose substituted + 0.00180606 Isoheptadecanoyllipoteichoic acid (n=24), linked, glucose substituted + 0.00180606 Anteisoheptadecanoyllipoteichoic acid (n=24), linked, glucose substituted + 0.00180606 Stearoyllipoteichoic acid (n=24), linked, N-acetyl-D-glucosamine + 0.00180606 Isoheptadecanoyllipoteichoic acid (n=24), linked, N-acetyl-D-glucosamine + 0.00180606 Anteisoheptadecanoyllipoteichoic acid (n=24), linked, N-acetyl-D-glucosamine + 0.00180606 Stearoyllipoteichoic acid (n=24), linked, D-alanine substituted + 0.00180606 Isoheptadecanoyllipoteichoic acid (n=24), linked, D-alanine substituted + 0.00180606 Anteisoheptadecanoyllipoteichoic acid (n=24), linked, D-alanine substituted + 0.00858713 Stearoylcardiolipin (B. subtilis) + 0.00858713 Isoheptadecanoylcardiolipin (B. subtilis) + 0.00858713 Anteisoheptadecanoylcardiolipin (B. subtilis) + Protein biosynthesis + DNA replication + RNA transcription => 45.354 H2O + 41.257 ADP + 41.2491 Phosphate + 0.184895 PPi + 0.00793966 Dimethylbenzimidazole + 0.00793966 Cobinamide + Biomass + 0.00793966 apo-ACP + 0.00722423 Peptidoglycan polymer (n-1 subunits)  (cytosol)

14. Peptidoglycan subunit synthesis
   Undecaprenyl-diphospho-N-acetylmuramoyl--N-acetylglucosamine-L-ala-D-glu-meso-2-6-diaminopimeloyl-D-ala-D-ala + Peptidoglycan polymer (n-1 subunits) <=> Bactoprenyl diphosphate + Peptidoglycan polymer (n subunits)  (cytosol)
   Genes: 1582__SBML_DOTUSBML_DOT__peg_._34 or 1582__SBML_DOTUSBML_DOT__peg_._507 or 1582__SBML_DOTUSBML_DOT__peg_._886

15. Teichoic acid (D-alanine substituted) export, EC 3.6.3.40
   Prenol-45n teichoic acid-alanine substituted + Peptidoglycan polymer (n-1 subunits) => H+ + Undecaprenylphosphate + glycerol teichoic acid (n=45), linked, D-ala substituted  (cytosol)

16. Teichoic acid (glucose substituted) export, EC 3.6.3.40
   Prenol-45n teichoic acid-glucose substituted + Peptidoglycan polymer (n-1 subunits) => H+ + Undecaprenylphosphate + glycerol teichoic acid (n=45), linked, glucose substituted  (cytosol)

17. Teichoic acid (unsubstituted) export, EC 3.6.3.40
   Prenol-45n teichoic acid + Peptidoglycan polymer (n-1 subunits) => H+ + Undecaprenylphosphate + glycerol teichoic acid (n=45), linked, unsubstituted  (cytosol)

18. methionyl aminopeptidase
   H2O + ala-L-Thr-L <=> L-Alanine + L-Threonine  (cytosol)
   Genes: 1582__SBML_DOTUSBML_DOT__peg_._1343 or (1582__SBML_DOTUSBML_DOT__peg_._118 or 1582__SBML_DOTUSBML_DOT__peg_._2815)

19. aminopeptidase, EC 3.4.13.18
   H2O + Ala-Gln <=> L-Alanine + L-Glutamine  (cytosol)
   Genes: 1582__SBML_DOTUSBML_DOT__peg_._1343 or (1582__SBML_DOTUSBML_DOT__peg_._118 or 1582__SBML_DOTUSBML_DOT__peg_._2815)

20. aminopeptidase, EC 3.4.13.18
   H2O + ala-L-asp-L <=> L-Alanine + L-Aspartate  (cytosol)
   Genes: 1582__SBML_DOTUSBML_DOT__peg_._1343 or (1582__SBML_DOTUSBML_DOT__peg_._118 or 1582__SBML_DOTUSBML_DOT__peg_._2815)

21. aminopeptidase, EC 3.4.13.18
   H2O + Ala-His <=> L-Alanine + L-Histidine  (cytosol)
   Genes: 1582__SBML_DOTUSBML_DOT__peg_._1343 or (1582__SBML_DOTUSBML_DOT__peg_._118 or 1582__SBML_DOTUSBML_DOT__peg_._2815)

22. methionyl aminopeptidase
   H2O + H+ + met-L-ala-L <=> L-Alanine + L-Methionine  (cytosol)
   Genes: 1582__SBML_DOTUSBML_DOT__peg_._1343 or (1582__SBML_DOTUSBML_DOT__peg_._118 or 1582__SBML_DOTUSBML_DOT__peg_._2815)

23. aminopeptidase, EC 3.4.13.18
   H2O + Gly-Met <=> Glycine + L-Methionine  (cytosol)
   Genes: 1582__SBML_DOTUSBML_DOT__peg_._1343 or (1582__SBML_DOTUSBML_DOT__peg_._118 or 1582__SBML_DOTUSBML_DOT__peg_._2815)

24. Gly-Leu aminopeptidase, EC 3.4.11.2
   H2O + Gly-Leu <=> Glycine + L-Leucine  (cytosol)
   Genes: 1582__SBML_DOTUSBML_DOT__peg_._1343 or (1582__SBML_DOTUSBML_DOT__peg_._118 or 1582__SBML_DOTUSBML_DOT__peg_._2815)

25. Glycodeoxycholate amidohydrolase, EC 3.5.1.24
   H2O + Glycodeoxycholate <=> Glycine + Deoxycholate  (cytosol)
   Genes: 1582__SBML_DOTUSBML_DOT__peg_._1788 or 1582__SBML_DOTUSBML_DOT__peg_._2093

26. methionyl aminopeptidase
   H2O + gly-asn-L <=> Glycine + L-Asparagine  (cytosol)
   Genes: 1582__SBML_DOTUSBML_DOT__peg_._1343 or (1582__SBML_DOTUSBML_DOT__peg_._118 or 1582__SBML_DOTUSBML_DOT__peg_._2815)

27. Taurodeoxycholate amidohydrolase, EC 3.5.1.24
   H2O + Taurodeoxycholate <=> Taurine + Deoxycholate  (cytosol)
   Genes: 1582__SBML_DOTUSBML_DOT__peg_._1788 or 1582__SBML_DOTUSBML_DOT__peg_._2093

28. L-Histidinol:NAD+ oxidoreductase, EC 1.1.1.23
   H2O + 2 NAD + L-Histidinol <=> 2 NADH + 3 H+ + L-Histidine  (cytosol)
   Genes: 1582__SBML_DOTUSBML_DOT__peg_._1867

29. thiazole phosphate synthesis
   ATP + L-Tyrosine + L-Cysteine + 1-deoxy-D-xylulose5-phosphate => H2O + CO2 + PPi + AMP + L-Alanine + 2 H+ + 4-Methyl-5--2-phosphoethyl-thiazole + 4-Hydroxy-benzylalcohol  (cytosol)
   Genes: 1582__SBML_DOTUSBML_DOT__peg_._700

30. O-Acylcarnitine acylhydrolase, EC 3.1.1.28
   H2O + O-Acylcarnitine <=> Carboxylic acid + H+ + Carnitine  (cytosol)
   Genes: 1582__SBML_DOTUSBML_DOT__peg_._573

31. Acyl-CoA hydrolase, EC 3.1.2.18, 3.1.2.19, 3.1.2.20
   H2O + Acyl-CoA <=> CoA + Carboxylic acid + 2 H+  (cytosol)
   Genes: 1582__SBML_DOTUSBML_DOT__peg_._1758

32. palmitoyl-lipoteichoic acid synthesis (n=24), linked, glucose substituted, EC 2.4.1.52
   24 UDP-glucose + Palmitoyllipoteichoic acid (n=24), linked, unsubstituted <=> 24 UDP + Palmitoyllipoteichoic acid (n=24), linked, glucose substituted  (cytosol)
   Genes: 1582__SBML_DOTUSBML_DOT__peg_._557 or 1582__SBML_DOTUSBML_DOT__peg_._558

33. FACOAL160(ISO), EC 6.2.1.3
   ATP + CoA + fa6 => PPi + AMP + fa6coa  (cytosol)
   Genes: 1582__SBML_DOTUSBML_DOT__peg_._1194

34. 14-methyl-pentadecanoyl-ACP:[acyl-carrier-protein] transferase, EC 2.3.1.0
   CoA + 2 H+ + 14-methyl-pentadecanoyl-ACP <=> fa6coa + ACP  (cytosol)
   Genes: 1582__SBML_DOTUSBML_DOT__peg_._1553

35. [Acyl-carrier-protein] acetyltransferase
   CoA + Myristoyl-ACP <=> Myristoyl-CoA + ACP  (cytosol)
   Genes: 1582__SBML_DOTUSBML_DOT__peg_._1553

36. stearyl-ACP:[acyl-carrier-protein] transferase, EC 2.3.1.3
   CoA + H+ + Octodecanoyl-ACP <=> strcoa + ACP  (cytosol)
   Genes: 1582__SBML_DOTUSBML_DOT__peg_._1553

37. 13-methyl-tetra-decanoyl-ACP:[acyl-carrier-protein] transferase, EC 2.3.1.0
   CoA + 2 H+ + 13-methyl-tetra-decanoyl-ACP <=> fa3coa + ACP  (cytosol)
   Genes: 1582__SBML_DOTUSBML_DOT__peg_._1553

38. 2-methylbutanoyl-CoA:[acyl-carrier-protein] transferase, EC 2.3.1.0
   2-Methylbutyryl-CoA + ACP <=> CoA + H+ + 2-methylbutyryl-ACP  (cytosol)
   Genes: 1582__SBML_DOTUSBML_DOT__peg_._1553

39. 4-methyl-3-oxo-hexanoyl-ACP:malonyl-[acyl-carrier-protein] C-acyltransferase (decarboxylating), EC 2.3.1.0
   Malonyl-acyl-carrierprotein- + 2-methylbutyryl-ACP => CO2 + ACP + 4-methyl-3-oxo-hexanoyl-ACP  (cytosol)
   Genes: 1582__SBML_DOTUSBML_DOT__peg_._1550 and 1582__SBML_DOTUSBML_DOT__peg_._1555

40. 2-methylpropionyl-CoA:[acyl-carrier-protein] transferase, EC 2.3.1.0
   Isobutyryl-CoA + ACP <=> CoA + H+ + isobutyryl-ACP  (cytosol)
   Genes: 1582__SBML_DOTUSBML_DOT__peg_._1553

41. 2-methylpropionyl-ACP:malonyl-[acyl-carrier-protein] C-acyltransferase (decarboxylating), EC 2.3.1.0
   Malonyl-acyl-carrierprotein- + isobutyryl-ACP => CO2 + ACP + 4-methyl-3-oxo-pentanoyl-ACP  (cytosol)
   Genes: 1582__SBML_DOTUSBML_DOT__peg_._1550 and 1582__SBML_DOTUSBML_DOT__peg_._1555

42. 14-methyl-hexa-decanoyl-ACP:[acyl-carrier-protein] transferase, EC 2.3.1.0
   CoA + 2 H+ + 14-methyl-hexa-decanoyl-ACP <=> fa12coa + ACP  (cytosol)
   Genes: 1582__SBML_DOTUSBML_DOT__peg_._1553

43. anteisoheptadecanoyl-1-acylglycerol-3-phosphate O-acyltransferase, EC 2.3.1.51
   fa12coa + 1-anteisoheptadecanoyl-sn-glycerol 3-phosphate => CoA + H+ + 1,2-dianteisoheptadecanoyl-sn-glycerol 3-phosphate  (cytosol)

44. anteisoheptadecanoyl-Diacylglycerol kinase, EC 2.7.1.107
   ATP + 1,2-Dianteisoheptadecanoyl-sn-glycerol <=> ADP + 1,2-dianteisoheptadecanoyl-sn-glycerol 3-phosphate  (cytosol)
   Genes: 1582__SBML_DOTUSBML_DOT__peg_._475

45. anteisoheptadecanoyl-phosphatidate cytidylyltransferase, EC 2.7.7.41
   CTP + 1,2-dianteisoheptadecanoyl-sn-glycerol 3-phosphate <=> PPi + H+ + CDP-1,2-dianteisoheptadecanoylglycerol  (cytosol)
   Genes: 1582__SBML_DOTUSBML_DOT__peg_._187

46. anteisoheptadecanoyl-CDPdiacylglycerol:sn-glycerol-3-phosphate 3-phosphatidyltransferase, EC 2.7.8.5
   Glycerol-3-phosphate + CDP-1,2-dianteisoheptadecanoylglycerol <=> CMP + Dianteisoheptadecanoylphosphatidylglycerophosphate  (cytosol)
   Genes: 1582__SBML_DOTUSBML_DOT__peg_._587

47. anteisoheptadecanoyl-Phosphatidylglycerophosphate phosphohydrolase, EC 3.1.3.27
   H2O + Dianteisoheptadecanoylphosphatidylglycerophosphate => Phosphate + H+ + Dianteisoheptadecanoylphosphatidylglycerol  (cytosol)

48. anteisoheptadecanoyl-cardiolipin synthase
   2 Dianteisoheptadecanoylphosphatidylglycerol => Glycerol + Anteisoheptadecanoylcardiolipin (B. subtilis)  (cytosol)

49. Glycerophosphodiester phosphodiesterase (Glycerophosphoglycerol), EC 3.1.4.46
   H2O + Glycerophosphoglycerol <=> H+ + Glycerol-3-phosphate + Glycerol  (cytosol)
   Genes: 1582__SBML_DOTUSBML_DOT__peg_._26 or 1582__SBML_DOTUSBML_DOT__peg_._890

50. isopentadecanoyl-CDPdiacylglycerol:sn-glycerol-3-phosphate 3-phosphatidyltransferase, EC 2.7.8.5
   Glycerol-3-phosphate + CDP-1,2-diisopentadecanoylglycerol <=> CMP + Diisopentadecanoylphosphatidylglycerophosphate  (cytosol)
   Genes: 1582__SBML_DOTUSBML_DOT__peg_._587

51. anteisopentadecanoyl-CDPdiacylglycerol:sn-glycerol-3-phosphate 3-phosphatidyltransferase, EC 2.7.8.5
   Glycerol-3-phosphate + CDP-1,2-dianteisopentadecanoylglycerol <=> CMP + Dianteisopentadecanoylphosphatidylglycerophosphate  (cytosol)
   Genes: 1582__SBML_DOTUSBML_DOT__peg_._587

52. Phosphatidylglycerol synthase (n-C16:0), EC 2.7.8.5
   Glycerol-3-phosphate + CDP-1,2-dihexadecanoylglycerol <=> CMP + Phosphatidylglycerophosphate dihexadecanoyl  (cytosol)
   Genes: 1582__SBML_DOTUSBML_DOT__peg_._587

53. Phosphatidylglycerol synthase (n-C18:1), EC 2.7.8.5
   Glycerol-3-phosphate + CDP-1,2-dioctadec-11-enoylglycerol <=> CMP + Phosphatidylglycerophosphate dioctadec-11-enoyl  (cytosol)
   Genes: 1582__SBML_DOTUSBML_DOT__peg_._587

54. isohexadecanoyl-CDPdiacylglycerol:sn-glycerol-3-phosphate 3-phosphatidyltransferase, EC 2.7.8.5
   Glycerol-3-phosphate + CDP-1,2-diisohexadecanoylglycerol <=> CMP + Diisohexadecanoylphosphatidylglycerophosphate  (cytosol)
   Genes: 1582__SBML_DOTUSBML_DOT__peg_._587

55. glycerol-3-phosphate dehydrogenase (menaquinone-8), EC 1.1.99.5
   Glycerol-3-phosphate + Menaquinone 8 => Glycerone-phosphate + Menaquinol 8  (cytosol)
   Genes: 1582__SBML_DOTUSBML_DOT__peg_._1499 or 1582__SBML_DOTUSBML_DOT__peg_._2713

56. Phosphatidylglycerol synthase (n-C18:0), EC 2.7.8.5
   Glycerol-3-phosphate + CDP-1,2-dioctadecanoylglycerol <=> CMP + Phosphatidylglycerophosphate dioctadecanoyl  (cytosol)
   Genes: 1582__SBML_DOTUSBML_DOT__peg_._587

57. Phosphatidylglycerol synthase (n-C14:1), EC 2.7.8.5
   Glycerol-3-phosphate + CDP-1,2-ditetradec-7-enoylglycerol <=> CMP + Phosphatidylglycerophosphate ditetradec-7-enoyl  (cytosol)
   Genes: 1582__SBML_DOTUSBML_DOT__peg_._587

58. Phosphatidylglycerol synthase (n-C14:0), EC 2.7.8.5
   Glycerol-3-phosphate + CDP-1,2-ditetradecanoylglycerol <=> CMP + Phosphatidylglycerophosphate ditetradecanoyl  (cytosol)
   Genes: 1582__SBML_DOTUSBML_DOT__peg_._587

59. isoheptadecanoyl-CDPdiacylglycerol:sn-glycerol-3-phosphate 3-phosphatidyltransferase, EC 2.7.8.5
   Glycerol-3-phosphate + CDP-1,2-diisoheptadecanoylglycerol <=> CMP + Diisoheptadecanoylphosphatidylglycerophosphate  (cytosol)
   Genes: 1582__SBML_DOTUSBML_DOT__peg_._587

60. isoheptadecanoyl-Phosphatidylglycerophosphate phosphohydrolase, EC 3.1.3.27
   H2O + Diisoheptadecanoylphosphatidylglycerophosphate => Phosphate + H+ + Diisoheptadecanoylphosphatidylglycerol  (cytosol)

61. isoheptadecanoyl-cardiolipin synthase
   2 Diisoheptadecanoylphosphatidylglycerol => Glycerol + Isoheptadecanoylcardiolipin (B. subtilis)  (cytosol)

62. isotetradecanoyl-CDPdiacylglycerol:sn-glycerol-3-phosphate 3-phosphatidyltransferase, EC 2.7.8.5
   Glycerol-3-phosphate + CDP-1,2-diisotetradecanoylglycerol <=> CMP + Diisotetradecanoylphosphatidylglycerophosphate  (cytosol)
   Genes: 1582__SBML_DOTUSBML_DOT__peg_._587

63. Phosphatidylglycerol synthase (n-C12:0), EC 2.7.8.5
   Glycerol-3-phosphate + CDP-1,2-didodecanoylglycerol <=> CMP + Phosphatidylglycerophosphate didodecanoyl  (cytosol)
   Genes: 1582__SBML_DOTUSBML_DOT__peg_._587

64. Phosphatidylglycerol synthase (n-C16:1), EC 2.7.8.5
   Glycerol-3-phosphate + CDP-1,2-dihexadec-9-enoylglycerol <=> CMP + Phosphatidylglycerophosphate dihexadec-9-enoyl  (cytosol)
   Genes: 1582__SBML_DOTUSBML_DOT__peg_._587

65. Lysophospholipase L2 (2-acylglycerophosphotidate, n-C18:0), EC 3.1.1.5
   2 H+ + Glycerol-3-phosphate + ocdca => H2O + 2-octadecanoyl-sn-glycerol 3-phosphate  (cytosol)

66. Phospholipase A1 (phosphatidate, n-C18:0) (periplasm), EC 3.1.1.32
   H+ + ocdca + 2-octadecanoyl-sn-glycerol 3-phosphate => H2O + 1,2-dioctadecanoyl-sn-glycerol 3-phosphate  (cytosol)

67. CDP-diacylglycerol synthetase (n-C18:0), EC 2.7.7.41
   CTP + 1,2-dioctadecanoyl-sn-glycerol 3-phosphate <=> PPi + H+ + CDP-1,2-dioctadecanoylglycerol  (cytosol)
   Genes: 1582__SBML_DOTUSBML_DOT__peg_._187

68. diacylglycerol kinase (n-C18:0), EC 2.7.1.107
   ATP + 1,2-Diacyl-sn-glycerol dioctadecanoyl <=> ADP + 1,2-dioctadecanoyl-sn-glycerol 3-phosphate  (cytosol)
   Genes: 1582__SBML_DOTUSBML_DOT__peg_._475

69. isoheptadecanoyl-glycerol-3-phosphate O-acyltransferase, EC 2.3.1.15
   Glycerol-3-phosphate + fa11coa => CoA + 1-isoheptadecanoyl-sn-glycerol 3-phosphate  (cytosol)

70. isoheptadecanoyl-1-acylglycerol-3-phosphate O-acyltransferase, EC 2.3.1.51
   fa11coa + 1-isoheptadecanoyl-sn-glycerol 3-phosphate => CoA + H+ + 1,2-diisoheptadecanoyl-sn-glycerol 3-phosphate  (cytosol)

71. isoheptadecanoyl-Diacylglycerol kinase, EC 2.7.1.107
   ATP + 1,2-Diisoheptadecanoyl-sn-glycerol <=> ADP + 1,2-diisoheptadecanoyl-sn-glycerol 3-phosphate  (cytosol)
   Genes: 1582__SBML_DOTUSBML_DOT__peg_._475

72. isoheptadecanoyl-phosphatidate cytidylyltransferase, EC 2.7.7.41
   CTP + 1,2-diisoheptadecanoyl-sn-glycerol 3-phosphate <=> PPi + H+ + CDP-1,2-diisoheptadecanoylglycerol  (cytosol)
   Genes: 1582__SBML_DOTUSBML_DOT__peg_._187

73. isoheptadecanoyl-CDPdiacylglycerol-serine O-phosphatidyltransferase, EC 2.7.8.8
   L-Serine + CDP-1,2-diisoheptadecanoylglycerol => CMP + 2 H+ + Diisoheptadecanoylphosphatidylserine  (cytosol)

74. isoheptadecanoyl-phosphatidylserine decarboxylase, EC 4.1.1.65
   2 H+ + Diisoheptadecanoylphosphatidylserine => CO2 + Diisoheptadecanoylphosphatidylethanolamine  (cytosol)

75. anteisoheptadecanoyl-glycerol-3-phosphate O-acyltransferase, EC 2.3.1.15
   Glycerol-3-phosphate + fa12coa => CoA + 1-anteisoheptadecanoyl-sn-glycerol 3-phosphate  (cytosol)

76. anteisoheptadecanoyl-CDPdiacylglycerol-serine O-phosphatidyltransferase, EC 2.7.8.8
   L-Serine + CDP-1,2-dianteisoheptadecanoylglycerol => CMP + 2 H+ + Dianteisoheptadecanoylphosphatidylserine  (cytosol)

77. anteisoheptadecanoyl-phosphatidylserine decarboxylase, EC 4.1.1.65
   2 H+ + Dianteisoheptadecanoylphosphatidylserine => CO2 + Dianteisoheptadecanoylphosphatidylethanolamine  (cytosol)

78. 12-methyl-tetra-decanoyl-ACP:[acyl-carrier-protein] transferase, EC 2.3.1.0
   CoA + 2 H+ + 12-methyl-tetra-decanoyl-ACP <=> fa4coa + ACP  (cytosol)
   Genes: 1582__SBML_DOTUSBML_DOT__peg_._1553

79. 12-methyl-tridecanoyl-ACP:[acyl-carrier-protein] transferase, EC 2.3.1.0
   CoA + 2 H+ + 12-methyl-tridecanoyl-ACP <=> fa1coa + ACP  (cytosol)
   Genes: 1582__SBML_DOTUSBML_DOT__peg_._1553

80. 15-methyl-hexa-decanoyl-ACP:[acyl-carrier-protein] transferase, EC 2.3.1.0
   CoA + 2 H+ + 15-methyl-hexa-decanoyl-ACP <=> fa11coa + ACP  (cytosol)
   Genes: 1582__SBML_DOTUSBML_DOT__peg_._1553

81. 3-methylbutanoyl-CoA:[acyl-carrier-protein] transferase, EC 2.3.1.0
   Isovaleryl-CoA + ACP <=> CoA + H+ + isovaleryl-ACP  (cytosol)
   Genes: 1582__SBML_DOTUSBML_DOT__peg_._1553

82. 3-methylbutanoyl-ACP:malonyl-[acyl-carrier-protein] C-acyltransferase (decarboxylating), EC 2.3.1.0
   Malonyl-acyl-carrierprotein- + isovaleryl-ACP => CO2 + ACP + 5-methyl-3-oxo-hexanoyl-ACP  (cytosol)
   Genes: 1582__SBML_DOTUSBML_DOT__peg_._1550 and 1582__SBML_DOTUSBML_DOT__peg_._1555

83. 5-methyl-3-oxo-hexanoyl-ACP:NADP+ oxidoreductase, EC 1.1.1.0
   NADPH + H+ + 5-methyl-3-oxo-hexanoyl-ACP => NADP + 5-methyl-3-hydroxy-hexanoyl-ACP  (cytosol)

84. 5-methyl-3-hydroxy-hexanoyl-ACP hydro-lyase, EC 4.2.1.0
   5-methyl-3-hydroxy-hexanoyl-ACP => H2O + 5-methyl-trans-hex-2-enoyl-ACP  (cytosol)

85. 5-methyl-trans-hex-2-enoyl-ACP:NADP+ oxidoreductase (A-specific), EC 1.3.1.0
   NADPH + H+ + 5-methyl-trans-hex-2-enoyl-ACP => NADP + 5-methyl-hexanoyl-ACP  (cytosol)

86. 5-methyl-hexanoyl-ACP:malonyl-[acyl-carrier-protein] C-acyltransferase (decarboxylating), EC 2.3.1.0
   Malonyl-acyl-carrierprotein- + 5-methyl-hexanoyl-ACP => CO2 + ACP + 7-methyl-3-oxo-octanoyl-ACP  (cytosol)
   Genes: 1582__SBML_DOTUSBML_DOT__peg_._1550 and 1582__SBML_DOTUSBML_DOT__peg_._1555

87. 7-methyl-3-oxo-octanoyl-ACP:NADP+ oxidoreductase, EC 1.1.1.0
   NADPH + H+ + 7-methyl-3-oxo-octanoyl-ACP => NADP + 7-methyl-3-hydroxy-octanoyl-ACP  (cytosol)

88. 7-methyl-3-hydroxy-octanoyl-ACP hydro-lyase, EC 4.2.1.0
   7-methyl-3-hydroxy-octanoyl-ACP => H2O + 7-methyl-trans-oct-2-enoyl-ACP  (cytosol)

89. 7-methyl-trans-oct-2-enoyl-ACP:NAD+ oxidoreductase (A-specific), EC 1.3.1.0
   NADH + H+ + 7-methyl-trans-oct-2-enoyl-ACP => NAD + 7-methyl-octanoyl-ACP  (cytosol)

90. 7-methyl-octanoyl-ACP:malonyl-[acyl-carrier-protein] C-acyltransferase (decarboxylating), EC 2.3.1.0
   Malonyl-acyl-carrierprotein- + 7-methyl-octanoyl-ACP => CO2 + ACP + 9-methyl-3-oxo-decanoyl-ACP  (cytosol)
   Genes: 1582__SBML_DOTUSBML_DOT__peg_._1550 and 1582__SBML_DOTUSBML_DOT__peg_._1555

91. 9-methyl-3-oxo-decanoyl-ACP:NADP+ oxidoreductase, EC 1.1.1.0
   NADPH + H+ + 9-methyl-3-oxo-decanoyl-ACP => NADP + 9-methyl-3-hydroxy-decanoyl-ACP  (cytosol)

92. 9-methyl-3-hydroxy-decanoyl-ACP hydro-lyase, EC 4.2.1.0
   9-methyl-3-hydroxy-decanoyl-ACP => H2O + 9-methyl-trans-dec-2-enoyl-ACP  (cytosol)

93. 9-methyl-trans-dec-2-enoyl-ACP:NAD+ oxidoreductase (A-specific), EC 1.3.1.0
   NADH + H+ + 9-methyl-trans-dec-2-enoyl-ACP => NAD + 9-methyl-decanoyl-ACP  (cytosol)

94. 9-methyl-decanoyl-ACP:malonyl-[acyl-carrier-protein] C-acyltransferase (decarboxylating), EC 2.3.1.0
   Malonyl-acyl-carrierprotein- + 9-methyl-decanoyl-ACP => CO2 + ACP + 11-methyl-3-oxo-dodecanoyl-ACP  (cytosol)
   Genes: 1582__SBML_DOTUSBML_DOT__peg_._1550 and 1582__SBML_DOTUSBML_DOT__peg_._1555

95. 11-methyl-3-oxo-dodecanoyl-ACP:NADP+ oxidoreductase, EC 1.1.1.0
   NADPH + H+ + 11-methyl-3-oxo-dodecanoyl-ACP => NADP + 11-methyl-3-hydroxy-dodecanoyl-ACP  (cytosol)

96. 11-methyl-3-hydroxy-dodecanoyl-ACP hydro-lyase, EC 4.2.1.0
   11-methyl-3-hydroxy-dodecanoyl-ACP => H2O + 11-methyl-trans-dodec-2-enoyl-ACP  (cytosol)

97. 11-methyl-trans-dodec-2-enoyl-ACP:NADP+ oxidoreductase (A-specific), EC 1.3.1.0
   NADPH + H+ + 11-methyl-trans-dodec-2-enoyl-ACP => NADP + 11-methyl-dodecanoyl-ACP  (cytosol)

98. 11-methyl-dodecanoyl-ACP:malonyl-[acyl-carrier-protein] C-acyltransferase (decarboxylating), EC 2.3.1.0
   Malonyl-acyl-carrierprotein- + 11-methyl-dodecanoyl-ACP => CO2 + ACP + 13-methyl-3-oxo-tetra-decanoyl-ACP  (cytosol)
   Genes: 1582__SBML_DOTUSBML_DOT__peg_._1550 and 1582__SBML_DOTUSBML_DOT__peg_._1555

99. 13-methyl-3-oxo-tetra-decanoyl-ACP:NADP+ oxidoreductase, EC 1.1.1.0
   NADPH + H+ + 13-methyl-3-oxo-tetra-decanoyl-ACP => NADP + 13-methyl-3-hydroxy-tetra-decanoyl-ACP  (cytosol)

100. 13-methyl-3-hydroxy-tetra-decanoyl-ACP hydro-lyase, EC 4.2.1.0
   13-methyl-3-hydroxy-tetra-decanoyl-ACP => H2O + 13-methyl-trans-tetra-dec-2-enoyl-ACP  (cytosol)

101. 13-methyl-trans-tetra-dec-2-enoyl-ACP:NADP+ oxidoreductase (A-specific), EC 1.3.1.0
   NADPH + H+ + 13-methyl-trans-tetra-dec-2-enoyl-ACP => NADP + 13-methyl-tetra-decanoyl-ACP  (cytosol)

102. 13-methyl-tetra-decanoyl-ACP:malonyl-[acyl-carrier-protein] C-acyltransferase (decarboxylating), EC 2.3.1.0
   Malonyl-acyl-carrierprotein- + 13-methyl-tetra-decanoyl-ACP => CO2 + ACP + 15-methyl-3-oxo-hexa-decanoyl-ACP  (cytosol)
   Genes: 1582__SBML_DOTUSBML_DOT__peg_._1550 and 1582__SBML_DOTUSBML_DOT__peg_._1555

103. 15-methyl-3-oxo-hexa-decanoyl-ACP:NADP+ oxidoreductase, EC 1.1.1.0
   NADPH + H+ + 15-methyl-3-oxo-hexa-decanoyl-ACP => NADP + 15-methyl-3-hydroxy-hexa-decanoyl-ACP  (cytosol)

104. 15-methyl-3-hydroxy-hexa-decanoyl-ACP hydro-lyase, EC 4.2.1.0
   15-methyl-3-hydroxy-hexa-decanoyl-ACP => H2O + 15-methyl-trans-hexa-dec-2-enoyl-ACP  (cytosol)

105. 15-methyl-trans-hexa-dec-2-enoyl-ACP:NADP+ oxidoreductase (A-specific), EC 1.3.1.0
   NADPH + H+ + 15-methyl-trans-hexa-dec-2-enoyl-ACP => NADP + 15-methyl-hexa-decanoyl-ACP  (cytosol)

106. 4-methyl-3-oxo-hexanoyl-ACP:NADP+ oxidoreductase, EC 1.1.1.0
   NADPH + H+ + 4-methyl-3-oxo-hexanoyl-ACP => NADP + 4-methyl-3-hydroxy-hexanoyl-ACP  (cytosol)

107. 4-methyl-3-hydroxy-hexanoyl-ACP hydro-lyase, EC 4.2.1.0
   4-methyl-3-hydroxy-hexanoyl-ACP => H2O + 4-methyl-trans-hex-2-enoyl-ACP  (cytosol)

108. 4-methyl-trans-hex-2-enoyl-ACP:NADP+ oxidoreductase (A-specific), EC 1.3.1.0
   NADPH + H+ + 4-methyl-trans-hex-2-enoyl-ACP => NADP + 4-methyl-hexanoyl-ACP  (cytosol)

109. 4-methyl-hexanoyl-ACP:malonyl-[acyl-carrier-protein] C-acyltransferase (decarboxylating), EC 2.3.1.0
   Malonyl-acyl-carrierprotein- + 4-methyl-hexanoyl-ACP => CO2 + ACP + 6-methyl-3-oxo-octanoyl-ACP  (cytosol)
   Genes: 1582__SBML_DOTUSBML_DOT__peg_._1550 and 1582__SBML_DOTUSBML_DOT__peg_._1555

110. 6-methyl-3-oxo-octanoyl-ACP:NADP+ oxidoreductase, EC 1.1.1.0
   NADPH + H+ + 6-methyl-3-oxo-octanoyl-ACP => NADP + 6-methyl-3-hydroxy-octanoyl-ACP  (cytosol)

111. 6-methyl-3-hydroxy-octanoyl-ACP hydro-lyase, EC 4.2.1.0
   6-methyl-3-hydroxy-octanoyl-ACP => H2O + 6-methyl-trans-oct-2-enoyl-ACP  (cytosol)

112. 6-methyl-trans-oct-2-enoyl-ACP:NAD+ oxidoreductase (A-specific), EC 1.3.1.0
   NADH + H+ + 6-methyl-trans-oct-2-enoyl-ACP => NAD + 6-methyl-octanoyl-ACP  (cytosol)

113. 6-methyl-octanoyl-ACP:malonyl-[acyl-carrier-protein] C-acyltransferase (decarboxylating), EC 2.3.1.0
   Malonyl-acyl-carrierprotein- + 6-methyl-octanoyl-ACP => CO2 + ACP + 8-methyl-3-oxo-decanoyl-ACP  (cytosol)
   Genes: 1582__SBML_DOTUSBML_DOT__peg_._1550 and 1582__SBML_DOTUSBML_DOT__peg_._1555

114. 8-methyl-3-oxo-decanoyl-ACP:NADP+ oxidoreductase, EC 1.1.1.0
   NADPH + H+ + 8-methyl-3-oxo-decanoyl-ACP => NADP + 8-methyl-3-hydroxy-decanoyl-ACP  (cytosol)

115. 8-methyl-3-hydroxy-decanoyl-ACP hydro-lyase, EC 4.2.1.0
   8-methyl-3-hydroxy-decanoyl-ACP => H2O + 8-methyl-trans-dec-2-enoyl-ACP  (cytosol)

116. 8-methyl-trans-dec-2-enoyl-ACP:NADP+ oxidoreductase (A-specific), EC 1.3.1.0
   NADPH + H+ + 8-methyl-trans-dec-2-enoyl-ACP => NADP + 8-methyl-decanoyl-ACP  (cytosol)

117. 8-methyl-decanoyl-ACP:malonyl-[acyl-carrier-protein] C-acyltransferase (decarboxylating), EC 2.3.1.0
   Malonyl-acyl-carrierprotein- + 8-methyl-decanoyl-ACP => CO2 + ACP + 10-methyl-3-oxo-dodecanoyl-ACP  (cytosol)
   Genes: 1582__SBML_DOTUSBML_DOT__peg_._1550 and 1582__SBML_DOTUSBML_DOT__peg_._1555

118. 10-methyl-3-oxo-dodecanoyl-ACP:NADP+ oxidoreductase, EC 1.1.1.0
   NADPH + H+ + 10-methyl-3-oxo-dodecanoyl-ACP => NADP + 10-methyl-3-hydroxy-dodecanoyl-ACP  (cytosol)

119. 10-methyl-3-hydroxy-dodecanoyl-ACP hydro-lyase, EC 4.2.1.0
   10-methyl-3-hydroxy-dodecanoyl-ACP => H2O + 10-methyl-trans-dodec-2-enoyl-ACP  (cytosol)

120. 10-methyl-trans-dodec-2-enoyl-ACP:NADP+ oxidoreductase (A-specific), EC 1.3.1.0
   NADPH + H+ + 10-methyl-trans-dodec-2-enoyl-ACP => NADP + 10-methyl-dodecanoyl-ACP  (cytosol)

121. 10-methyl-dodecanoyl-ACP:malonyl-[acyl-carrier-protein] C-acyltransferase (decarboxylating), EC 2.3.1.0
   Malonyl-acyl-carrierprotein- + 10-methyl-dodecanoyl-ACP => CO2 + ACP + 12-methyl-3-oxo-tetra-decanoyl-ACP  (cytosol)
   Genes: 1582__SBML_DOTUSBML_DOT__peg_._1550 and 1582__SBML_DOTUSBML_DOT__peg_._1555

122. 12-methyl-3-oxo-tetra-decanoyl-ACP:NADP+ oxidoreductase, EC 1.1.1.0
   NADPH + H+ + 12-methyl-3-oxo-tetra-decanoyl-ACP => NADP + 12-methyl-3-hydroxy-tetra-decanoyl-ACP  (cytosol)

123. 12-methyl-3-hydroxy-tetra-decanoyl-ACP hydro-lyase, EC 4.2.1.0
   12-methyl-3-hydroxy-tetra-decanoyl-ACP => H2O + 12-methyl-trans-tetra-dec-2-enoyl-ACP  (cytosol)

124. 12-methyl-trans-tetra-dec-2-enoyl-ACP:NADP+ oxidoreductase (A-specific), EC 1.3.1.0
   NADPH + H+ + 12-methyl-trans-tetra-dec-2-enoyl-ACP => NADP + 12-methyl-tetra-decanoyl-ACP  (cytosol)

125. 12-methyl-tetra-decanoyl-ACP:malonyl-[acyl-carrier-protein] C-acyltransferase (decarboxylating), EC 2.3.1.0
   Malonyl-acyl-carrierprotein- + 12-methyl-tetra-decanoyl-ACP => CO2 + ACP + 14-methyl-3-oxo-hexa-decanoyl-ACP  (cytosol)
   Genes: 1582__SBML_DOTUSBML_DOT__peg_._1550 and 1582__SBML_DOTUSBML_DOT__peg_._1555

126. 14-methyl-3-oxo-hexa-decanoyl-ACP:NADP+ oxidoreductase, EC 1.1.1.0
   NADPH + H+ + 14-methyl-3-oxo-hexa-decanoyl-ACP => NADP + 14-methyl-3-hydroxy-hexa-decanoyl-ACP  (cytosol)

127. 14-methyl-3-hydroxy-hexa-decanoyl-ACP hydro-lyase, EC 4.2.1.0
   14-methyl-3-hydroxy-hexa-decanoyl-ACP => H2O + 14-methyl-trans-hexa-dec-2-enoyl-ACP  (cytosol)

128. 14-methyl-trans-hexa-dec-2-enoyl-ACP:NADP+ oxidoreductase (A-specific), EC 1.3.1.0
   NADPH + H+ + 14-methyl-trans-hexa-dec-2-enoyl-ACP => NADP + 14-methyl-hexa-decanoyl-ACP  (cytosol)

129. DNA replication
   => DNA replication  (cytosol)
   Genes: (1582__SBML_DOTUSBML_DOT__peg_._1629 or 1582__SBML_DOTUSBML_DOT__peg_._1631) and (1582__SBML_DOTUSBML_DOT__peg_._2505 or 1582__SBML_DOTUSBML_DOT__peg_._57) and 1582__SBML_DOTUSBML_DOT__peg_._1241 and 1582__SBML_DOTUSBML_DOT__peg_._1249 and 1582__SBML_DOTUSBML_DOT__peg_._136 and 1582__SBML_DOTUSBML_DOT__peg_._1379 and 1582__SBML_DOTUSBML_DOT__peg_._158 and 1582__SBML_DOTUSBML_DOT__peg_._1633 and 1582__SBML_DOTUSBML_DOT__peg_._1634 and 1582__SBML_DOTUSBML_DOT__peg_._1639 and 1582__SBML_DOTUSBML_DOT__peg_._1640 and 1582__SBML_DOTUSBML_DOT__peg_._355 and 1582__SBML_DOTUSBML_DOT__peg_._388 and 1582__SBML_DOTUSBML_DOT__peg_._395 and 1582__SBML_DOTUSBML_DOT__peg_._396 and 1582__SBML_DOTUSBML_DOT__peg_._406 and 1582__SBML_DOTUSBML_DOT__peg_._427 and 1582__SBML_DOTUSBML_DOT__peg_._435 and 1582__SBML_DOTUSBML_DOT__peg_._436

130. ATP:guanidinoethyyl-methyl-phosphate phosphotransferase, EC 2.7.3.7
   ATP + Guanidinoethyl methyl phosphate <=> ADP + H+ + N'-Phosphoguanidinoethyl methyl phosphate  (cytosol)
   Genes: 1582__SBML_DOTUSBML_DOT__peg_._784

131. O-Succinylbenzoyl-CoA 1,4-dihydroxy-2-naphthoate-lyase, EC 4.1.3.36
   Succinylbenzoyl-CoA => CoA + 1-4-Dihydroxy-2-naphthoate  (cytosol)
   Genes: 1582__SBML_DOTUSBML_DOT__peg_._2728

132. ATP:D-ribose-5-phosphate 1-phosphotransferase, EC 2.7.1.18
   ATP + H+ + ribose-5-phosphate <=> ADP + Ribose 1,5-bisphosphate  (cytosol)
   Genes: 1582__SBML_DOTUSBML_DOT__peg_._2019

133. isopentadecanoyl-lipoteichoic acid synthesis (n=24), linked, glucose substituted, EC 2.4.1.52
   24 UDP-glucose + Isopentadecanoyllipoteichoic acid (n=24), linked, unsubstituted <=> 24 UDP + Isopentadecanoyllipoteichoic acid (n=24), linked, glucose substituted  (cytosol)
   Genes: 1582__SBML_DOTUSBML_DOT__peg_._557 or 1582__SBML_DOTUSBML_DOT__peg_._558

134. rxn03463, EC 2.4.99.8
   CMP-N-acetylneuraminate + GT1a <=> CMP + H+ + GQ1  (cytosol)
   Genes: 1582__SBML_DOTUSBML_DOT__peg_._126

135. Acylneuraminyl hydrolase, EC 3.2.1.18
   Neu5Ac + GT1b <=> H2O + GQ1  (cytosol)
   Genes: 1582__SBML_DOTUSBML_DOT__peg_._1028 or 1582__SBML_DOTUSBML_DOT__peg_._2611

136. Lactose galactohydrolase, EC 3.2.1.108, 3.2.1.23
   H2O + LACT <=> D-Glucose + Galactose  (cytosol)
   Genes: 1582__SBML_DOTUSBML_DOT__peg_._2646 or 1582__SBML_DOTUSBML_DOT__peg_._2646

137. Maltodextrin glucosidase (maltopentaose)
   H2O + Maltopentaose <=> D-Glucose + Maltotetraose  (cytosol)
   Genes: 1582__SBML_DOTUSBML_DOT__peg_._1679 or 1582__SBML_DOTUSBML_DOT__peg_._2705

138. Maltodextrin glucosidase (maltohexaose)
   H2O + Maltohexaose <=> D-Glucose + Maltopentaose  (cytosol)
   Genes: 1582__SBML_DOTUSBML_DOT__peg_._1679 or 1582__SBML_DOTUSBML_DOT__peg_._2705

139. Maltodextrin glucosidase (maltotetraose)
   H2O + Maltotetraose <=> D-Glucose + Amylotriose  (cytosol)
   Genes: 1582__SBML_DOTUSBML_DOT__peg_._1679 or 1582__SBML_DOTUSBML_DOT__peg_._2705

140. D-glucose aldose-ketose-isomerase, EC 5.3.1.5
   D-Glucose <=> D-Fructose  (cytosol)
   Genes: 1582__SBML_DOTUSBML_DOT__peg_._2081

141. Maltodextrin glucosidase (maltoheptaose)
   H2O + Maltoheptaose <=> D-Glucose + Maltohexaose  (cytosol)
   Genes: 1582__SBML_DOTUSBML_DOT__peg_._1679 or 1582__SBML_DOTUSBML_DOT__peg_._2705

142. beta-glucosidase (methyl-alpha-D-glucoside), EC 3.2.1.21
   H2O + alpha-Methyl-D-glucoside <=> D-Glucose + Methanol  (cytosol)
   Genes: 1582__SBML_DOTUSBML_DOT__peg_._1028 or 1582__SBML_DOTUSBML_DOT__peg_._2611

143. beta-glucosidase, EC 3.2.1.21
   H2O + beta-Methylglucoside <=> D-Glucose + Methanol  (cytosol)
   Genes: 1582__SBML_DOTUSBML_DOT__peg_._1028 or 1582__SBML_DOTUSBML_DOT__peg_._2611

144. Gal-beta1->3GalNAc-beta1->4Gal-beta1->4Glc-beta1->1'Cer galactohydrolase, EC 3.2.1.23
   H2O + GA1 <=> Galactose + GA2  (cytosol)
   Genes: 1582__SBML_DOTUSBML_DOT__peg_._2646

145. rxn06752, EC 3.2.1.18
   H2O + GM2 <=> Neu5Ac + GA2  (cytosol)
   Genes: 1582__SBML_DOTUSBML_DOT__peg_._1028 or 1582__SBML_DOTUSBML_DOT__peg_._2611

146. rxn06394, EC 3.2.1.18
   Neu5Ac + LacCer <=> H2O + GM3  (cytosol)
   Genes: 1582__SBML_DOTUSBML_DOT__peg_._1028 or 1582__SBML_DOTUSBML_DOT__peg_._2611

147. rxn03467, EC 3.2.1.18
   H2O + GT1b <=> Neu5Ac + GD1b  (cytosol)
   Genes: 1582__SBML_DOTUSBML_DOT__peg_._1028 or 1582__SBML_DOTUSBML_DOT__peg_._2611

148. rxn06760, EC 3.2.1.18
   Neu5Ac + GM1 <=> H2O + GD1a  (cytosol)
   Genes: 1582__SBML_DOTUSBML_DOT__peg_._1028 or 1582__SBML_DOTUSBML_DOT__peg_._2611

149. rxn03185, EC 2.4.99.8
   CMP-N-acetylneuraminate + GD1a <=> CMP + H+ + GT1b  (cytosol)
   Genes: 1582__SBML_DOTUSBML_DOT__peg_._126

150. rxn06759, EC 2.4.99.8
   CMP-N-acetylneuraminate + GM1 <=> CMP + H+ + GD1b  (cytosol)
   Genes: 1582__SBML_DOTUSBML_DOT__peg_._126

151. ATP:nucleoside-phosphate phosphotransferase, EC 2.7.4.4
   ATP + Nucleoside phosphate <=> ADP + NDP  (cytosol)
   Genes: 1582__SBML_DOTUSBML_DOT__peg_._133